Drug metabolism - other enzymes in Azospira oryzae (strain ATCC BAA-33 / DSM 13638 / PS)
Subsystem of Path2Models BMID000000140236, a genome-scale metabolic model of Azospira oryzae (strain ATCC BAA-33 / DSM 13638 / PS). It holds 1 reaction and 1 gene.
The model assigns no subsystems; reactions are grouped by the KEGG pathway of their KEGG reaction, so a group may be only a fragment of its pathway. Arrows are two-way because the pipeline did not curate directions.

1. S-Adenosyl-L-methionine:thiopurine S-methyltransferase, EC 2.1.1.67
   H(+) + 6-methylthiopurine + S-adenosyl-L-homocysteine <-> purine-6-thiol + S-adenosyl-L-methionine  (intracellular)
   Genes: MetaCyc_GHAS_1609_MONOMER